AGORA2 Helicobacter pylori G27: CoA synthesis
Organism: Helicobacter pylori G27
11 reactions and 10 genes.
Reactions are grouped by the subsystem they have in other AGORA2 strains.

1. acyl-carrier protein synthase (ACPS1), EC 2.7.8.7
   apoprotein + CoA -> acyl carrier protein + H+ + adenosine 3,5-bismonophosphate(4-)  (cytoplasm)
   Genes: HPG27_RS03945

2. 3-methyl-2-oxobutanoate hydroxymethyltransferase (MOHMT), EC 2.1.2.11
   3-methyl-2-oxobutanoate + H2O + 5,10-Methylenetetrahydrofolate -> 2-Dehydropantoate + 5,6,7,8-Tetrahydrofolate  (cytoplasm)
   Genes: 563041.6.403.peg

3. 2 dehydropantoate 2 reductase (DPRr), EC 1.1.1.169
   2-Dehydropantoate + H+ + NADPH <-> NADP+ + (R)-Pantoate  (cytoplasm)
   Genes: HPG27_RS01670 or WP_001207813.1

4. pantothenate synthase (PANTS), EC 6.3.2.1
   beta-alanine + ATP + (R)-Pantoate -> AMP + H+ + (R)-Pantothenate + Diphosphate  (cytoplasm)
   Genes: 563041.6.6.peg

5. Pantothenate Kinase (PNTK), EC 2.7.1.33
   ATP + (R)-Pantothenate -> D-4-Phosphopantothenate + ADP + H+  (cytoplasm)
   Genes: 563041.6.876_9.peg

6. Phosphopantothenate-Cysteine Ligase (PPNCL3), EC 6.3.2.-, 6.3.2.5
   D-4-Phosphopantothenate + ATP + L-cysteine -> N-((R)-4-Phosphopantothenoyl)-L-cysteine + AMP + H+ + Diphosphate  (cytoplasm)
   Genes: HPG27_RS04130

7. Phosphopantothenoylcysteine Decarboxylase (PPCDC), EC 4.1.1.36
   N-((R)-4-Phosphopantothenoyl)-L-cysteine + H+ -> CO2 + Pantetheine 4-phosphate  (cytoplasm)
   Genes: 563041.6.857.peg

8. Phosphopantetheine Adenylyltransferase (Ec 2.7.7.3) (PTPAT)
   ATP + H+ + Pantetheine 4-phosphate -> Dephospho-CoA + Diphosphate  (cytoplasm)
   Genes: 563041.6.1519_15.peg

9. Dephospho Coenzyme A Kinase (DPCOAK), EC 2.7.1.24
   ATP + Dephospho-CoA -> ADP + CoA + H+  (cytoplasm)
   Genes: 563041.6.848_12.peg

10. ATP:Pantothenate 4-Phosphotransferase (r0578), EC 2.7.1.33
   ATP + pantetheine <-> ADP + H+ + Pantetheine 4-phosphate  (cytoplasm)
   Genes: 563041.6.876_9.peg

11. (R)-4-Phosphopantothenate:L-Cysteine Ligase Ec:6.3.2.5 (r0671)
   D-4-Phosphopantothenate + CTP + L-cysteine -> N-((R)-4-Phosphopantothenoyl)-L-cysteine + CMP + H+ + Diphosphate  (cytoplasm)
   Genes: 563041.6.857.peg

Genes: HPG27_RS03945, 563041.6.848_12.peg, HPG27_RS01670, WP_001207813.1, 563041.6.403.peg, 563041.6.6.peg, 563041.6.876_9.peg, 563041.6.857.peg, HPG27_RS04130, 563041.6.1519_15.peg